One subsystem of AGORA2 Escherichia coli XH001, a genome-scale metabolic model of Escherichia coli XH001, version 2.01: 23 reactions and 30 genes.

reaction | equation | compartment | EC | gene rule | PMID
aconitase (half-reaction A, Citrate hydro-lyase) | Citrate <=> cis-Aconitate + Water | cytosol | 4.2.1.3 | IAM_RS16255 or (IAM_RS15505 and IAM_RS15505) | -
aconitase (half-reaction B, Isocitrate hydro-lyase) | cis-Aconitate + Water <=> Isocitrate | cytosol | 4.2.1.3 | IAM_RS16255 or (IAM_RS15505 and IAM_RS15505) | -
isocitrate dehydrogenase NAD irreversible | Isocitrate + Nicotinamide adenine dinucleotide => 2-Oxoglutarate + Carbon dioxide + Nicotinamide adenine dinucleotide - reduced | cytosol | - | - | -
2-oxoglutarate dehydrogenase | 2-Oxoglutarate + proton + Thiamine diphosphate => 3-Carboxy-1-hydroxypropyl-ThPP + Carbon dioxide | cytosol | 1.2.4.2 | 1069495.4.1351_13.peg or 1069495.4.3690_12.peg or 1069495.4.3691_11.peg | -
3-Carboxy-1-hydroxypropyl-ThPP:lipoamide | 3-Carboxy-1-hydroxypropyl-ThPP + lipoamide <=> S-Succinyldihydrolipoamide + Thiamine diphosphate | cytosol | 1.2.4.2 | 1069495.4.1351_13.peg or 1069495.4.3690_12.peg or 1069495.4.3691_11.peg | -
Isocitrate Dehydrogenase (NADP) | Isocitrate + Nicotinamide adenine dinucleotide phosphate => 2-Oxoglutarate + Carbon dioxide + Nicotinamide adenine dinucleotide phosphate - reduced | cytosol | 1.1.1.42 | 1069495.4.1629_7.peg or 1069495.4.2511_7.peg | -
Isocitrate lyase | Isocitrate => glyoxylate + Succinate | cytosol | 4.1.3.1 | 1069495.4.3191_41.peg | -
succinate dehydrogenase | Flavin adenine dinucleotide oxidized + Succinate => Flavin adenine dinucleotide reduced + Fumarate | cytosol | - | - | -
fumarate reductase | Fumarate + Menaquinol 8 => Menaquinone 8 + Succinate | cytosol | 1.3.99.1 | 1069495.4.1678_26.peg or 1069495.4.1679_24.peg | -
succinate dehydrogenase (irreversible) (menaquinone8) | Menaquinone 8 + Succinate => Fumarate + Menaquinol 8 | cytosol | - | 1069495.4.3695_33.peg or 1069495.4.3696_29.peg | -
fumarate reductase | 2-Demethylmenaquinol 8 + Fumarate => 2-Demethylmenaquinone 8 + Succinate | cytosol | 1.3.99.1 | 1069495.4.1678_26.peg or 1069495.4.1679_24.peg | -
succinate dehydrogenase (irreversible) | Ubiquinone-8 + Succinate => Fumarate + Ubiquinol-8 | cytosol | 1.3.5.2 | 1069495.4.3695_33.peg or 1069495.4.3696_29.peg | -
fumarate reductase | Fumarate + Ubiquinol-8 => Ubiquinone-8 + Succinate | cytosol | 1.3.99.1 | - | -
succinyl-CoA synthetase (ADP-forming) | ATP + Coenzyme A + Succinate <=> ADP + hydrogenphosphate + Succinyl-CoA | cytosol | 6.2.1.5 | 1069495.4.3688_20.peg or 1069495.4.3689_21.peg | -
succinyl-CoA:enzyme N6-(dihydrolipoyl)lysine S-succinyltransferase, irreversible | dihydrolipoamide + Succinyl-CoA => S-Succinyldihydrolipoamide + Coenzyme A | cytosol | - | 1069495.4.1351_13.peg or 1069495.4.3690_12.peg or 1069495.4.3691_11.peg | -
Fumarase | Fumarate + Water <=> L-malate | cytosol | 4.2.1.2 | 1069495.4.1646_35.peg or 1069495.4.34_36.peg or 1069495.4.35_34.peg | -
(S)-Malate:FAD oxidoreductase, irreversible | Flavin adenine dinucleotide oxidized + L-malate => Flavin adenine dinucleotide reduced + Oxaloacetate | cytosol | - | IAM_RS18720 | -
Malate Dehydrogenase | L-malate + Nicotinamide adenine dinucleotide <=> proton + Nicotinamide adenine dinucleotide - reduced + Oxaloacetate | cytosol | 1.1.1.299, 1.1.1.37 | 1069495.4.3613_38.peg | -
Oxaloacetate synthase, reversible | Citrate + Coenzyme A + proton <=> Acetyl-CoA + Water + Oxaloacetate | cytosol | 2.3.3.1, 2.3.3.3, 4.1.3.7 | 1069495.4.3697.peg | -
phosphoenolpyruvate carboxykinase | ATP + Oxaloacetate => ADP + Carbon dioxide + Phosphoenolpyruvate | cytosol | 4.1.1.49 | - | -
malic enzyme (NAD) | L-malate + Nicotinamide adenine dinucleotide => Carbon dioxide + Nicotinamide adenine dinucleotide - reduced + Pyruvate | cytosol | 1.1.1.38 | IAM_RS03930 | -
Citrate Lyase | Citrate => Acetate + Oxaloacetate | cytosol | 4.1.3.6 | IAM_RS08615 or IAM_RS08610 or IAM_RS08620 | -
succinate dehyrdogenase | Flavin adenine dinucleotide reduced + Ubiquinone-8 <=> Flavin adenine dinucleotide oxidized + Ubiquinol-8 | cytosol | 1.3.99.1 | ((IAM_RS04995 or IAM_RS14670) and (IAM_RS14675 or IAM_RS05000)) or IAM_RS04985 or IAM_RS04990 | -

Subsystem: Citric acid cycle